I49 (AGStecher/OMM12-Resource), a genome-scale metabolic model of Limosilactobacillus reuteri: subsystems with one or two reactions (part 1 of 3)

pyruvate fermentation to acetoin III
1. pyruvate:thiamin diphosphate acetaldehydetransferase (decarboxylating), EC 2.2.1.6, 4.1.3.18
   H+ + Pyruvate + TPP → CO2 + 2-Hydroxyethyl-ThPP  (cytosol)
   Genes: QQR14966_1 and QQR14967_1 and QQR15458_1

acetaldehyde biosynthesis II
1. pyruvate:thiamin diphosphate acetaldehydetransferase (decarboxylating), EC 2.2.1.6, 4.1.3.18
   H+ + Pyruvate + TPP → CO2 + 2-Hydroxyethyl-ThPP  (cytosol)
   Genes: QQR14966_1 and QQR14967_1 and QQR15458_1

PWY2B4Q-9
1. ATP phosphohydrolase (protein-secreting), EC 7.1.2.2, 3.6.3.14
   H2O + ATP → Phosphate + H+ + ADP  (cytosol)
   Genes: (QQR15128_1 and QQR15130_1) or QQR14170_1

arsenate detoxification III (mycothiol)
1. ATP phosphohydrolase (protein-secreting), EC 7.1.2.2, 3.6.3.14
   H2O + ATP → Phosphate + H+ + ADP  (cytosol)
   Genes: (QQR15128_1 and QQR15130_1) or QQR14170_1
2. ATP phosphohydrolase (ferric-ion-transporting), EC 3.6.3.30, 7.2.2.e
   H2O [cytosol] + ATP [cytosol] + fe3 [extracellular space] → Phosphate [cytosol] + H+ [cytosol] + ADP [cytosol] + fe3 [cytosol]
   Genes: QQR15173_1 or QQR15566_1 or QQR15637_1

oleandomycin activation/inactivation
1. ATP phosphohydrolase (protein-secreting), EC 7.1.2.2, 3.6.3.14
   H2O + ATP → Phosphate + H+ + ADP  (cytosol)
   Genes: (QQR15128_1 and QQR15130_1) or QQR14170_1
2. xenobiotic-transporting ATPase, EC 7.6.2.2, 3.6.3.44
   H2O [cytosol] + ATP [cytosol] + Puromycin [cytosol] → Phosphate [cytosol] + H+ [cytosol] + ADP [cytosol] + Puromycin [extracellular space]
   Genes: QQR15566_1

arsenate detoxification II
1. ATP phosphohydrolase (protein-secreting), EC 7.1.2.2, 3.6.3.14
   H2O + ATP → Phosphate + H+ + ADP  (cytosol)
   Genes: (QQR15128_1 and QQR15130_1) or QQR14170_1
2. ATP phosphohydrolase (ferric-ion-transporting), EC 3.6.3.30, 7.2.2.e
   H2O [cytosol] + ATP [cytosol] + fe3 [extracellular space] → Phosphate [cytosol] + H+ [cytosol] + ADP [cytosol] + fe3 [cytosol]
   Genes: QQR15173_1 or QQR15566_1 or QQR15637_1

roxarsone degradation I
1. ATP phosphohydrolase (protein-secreting), EC 7.1.2.2, 3.6.3.14
   H2O + ATP → Phosphate + H+ + ADP  (cytosol)
   Genes: (QQR15128_1 and QQR15130_1) or QQR14170_1
2. ATP phosphohydrolase (ferric-ion-transporting), EC 3.6.3.30, 7.2.2.e
   H2O [cytosol] + ATP [cytosol] + fe3 [extracellular space] → Phosphate [cytosol] + H+ [cytosol] + ADP [cytosol] + fe3 [cytosol]
   Genes: QQR15173_1 or QQR15566_1 or QQR15637_1

PWY-8421
1. ATP phosphohydrolase (protein-secreting), EC 7.1.2.2, 3.6.3.14
   H2O + ATP → Phosphate + H+ + ADP  (cytosol)
   Genes: (QQR15128_1 and QQR15130_1) or QQR14170_1

PWY-8422
1. ATP phosphohydrolase (protein-secreting), EC 7.1.2.2, 3.6.3.14
   H2O + ATP → Phosphate + H+ + ADP  (cytosol)
   Genes: (QQR15128_1 and QQR15130_1) or QQR14170_1

PWY-8423
1. ATP phosphohydrolase (protein-secreting), EC 7.1.2.2, 3.6.3.14
   H2O + ATP → Phosphate + H+ + ADP  (cytosol)
   Genes: (QQR15128_1 and QQR15130_1) or QQR14170_1

PI-ABC-TRANS
1. ATP phosphohydrolase (protein-secreting), EC 7.1.2.2, 3.6.3.14
   H2O + ATP → Phosphate + H+ + ADP  (cytosol)
   Genes: (QQR15128_1 and QQR15130_1) or QQR14170_1
2. phosphate-transporting ATPase, EC 7.3.2.1, 3.6.3.27
   H2O [cytosol] + ATP [cytosol] + Phosphate [extracellular space] → 2 Phosphate [cytosol] + H+ [cytosol] + ADP [cytosol]
   Genes: QQR14096_1 or QQR14170_1 or QQR15217_1

NA-F0F1ATPSYN
1. ATP phosphohydrolase (protein-secreting), EC 7.1.2.2, 3.6.3.14
   H2O + ATP → Phosphate + H+ + ADP  (cytosol)
   Genes: (QQR15128_1 and QQR15130_1) or QQR14170_1
2. Na+ F1FO ATP synthase, EC 7.2.2.1, 3.6.3.15
   Phosphate [cytosol] + H+ [cytosol] + ADP [cytosol] + 4 Na+ [extracellular space] → H2O [cytosol] + ATP [cytosol] + 4 Na+ [cytosol]
   Genes: QQR15128_1 and QQR15130_1

L-glutamate biosynthesis IV
1. L-glutamate:NAD+ oxidoreductase (transaminating), EC 1.4.1.14
   NAD + 2 L-Glutamate ⇌ H+ + NADH + 2-Oxoglutarate + L-Glutamine  (cytosol)
   Genes: QQR14392_1

glutathione-peroxide redox reactions
1. glutathione:NAD+ oxidoreductase, EC 1.8.1.7, 1.6.4.2
   NAD + 2 GSH ⇌ H+ + NADH + Oxidized glutathione  (cytosol)
   Genes: QQR15427_1
2. glutathione:NADP+ oxidoreductase, EC 1.8.1.7, 1.6.4.2
   2 GSH + NADP ⇌ H+ + Oxidized glutathione + NADPH  (cytosol)
   Genes: QQR15427_1

urea degradation II
1. Urea amidohydrolase, EC 3.5.1.5
   H2O + 2 H+ + Urea → CO2 + 2 NH3  (cytosol)
   Genes: QQR14157_1

polyphosphate metabolism
1. polyphosphate kinase, EC 2.7.4.1
   PPi + ATP ⇌ ADP + Triphosphate  (cytosol)
   Genes: QQR15267_1
2. polyphosphate kinase, EC 2.7.4.1
   Phosphate + ATP → PPi + ADP  (cytosol)
   Genes: QQR15267_1

NAD biosynthesis III (from nicotinamide)
1. ATP:nicotinamide-nucleotide adenylyltransferase, EC 2.7.7.18
   ATP + Nicotinamide ribonucleotide ⇌ PPi + NAD  (cytosol)
   Genes: QQR14459_1
2. ATP:nicotinamide-nucleotide adenylyltransferase, EC 2.7.7.18
   ATP + Nicotinate ribonucleotide ⇌ PPi + Deamido-NAD  (cytosol)
   Genes: QQR14459_1

NAD salvage pathway IV (from nicotinamide riboside)
1. ATP:nicotinamide-nucleotide adenylyltransferase, EC 2.7.7.18
   ATP + Nicotinamide ribonucleotide ⇌ PPi + NAD  (cytosol)
   Genes: QQR14459_1
2. ATP:nicotinamide-nucleotide adenylyltransferase, EC 2.7.7.18
   ATP + Nicotinate ribonucleotide ⇌ PPi + Deamido-NAD  (cytosol)
   Genes: QQR14459_1

guadinomine B biosynthesis
1. Carbon-dioxide:ammonia ligase (ADP-forming,carbamate-phosphorylating), EC 6.3.4.16, 2.7.2.5
   H2O + CO2 + 2 ATP + NH3 → Phosphate + 3 H+ + 2 ADP + Carbamoylphosphate  (cytosol)
   Genes: QQR15500_1

flavin biosynthesis IV (mammalian)
1. ATP:riboflavin 5'-phosphotransferase, EC 2.7.1.26
   ATP + Riboflavin → H+ + ADP + FMN  (cytosol)
   Genes: QQR14908_1
2. ATP:FMN adenylyltransferase, EC 2.7.7.2
   ATP + FMN ⇌ PPi + FAD  (cytosol)
   Genes: QQR14908_1

ethylene biosynthesis I (plants)
1. ATP:L-methionine S-adenosyltransferase, EC 2.5.1.6, 2.4.2.13
   H2O + ATP + L-Methionine → PPi + Phosphate + H+ + S-Adenosyl-L-methionine  (cytosol)
   Genes: QQR14404_1
2. ATP:L-selenomethione S-adenosyltransferase, EC 2.5.1.6, 2.4.2.13
   H2O + ATP + Selenomethionine → PPi + Phosphate + H+ + Se-Adenosylselenomethionine  (cytosol)
   Genes: QQR14404_1

L-methionine degradation I (to L-homocysteine)
1. ATP:L-methionine S-adenosyltransferase, EC 2.5.1.6, 2.4.2.13
   H2O + ATP + L-Methionine → PPi + Phosphate + H+ + S-Adenosyl-L-methionine  (cytosol)
   Genes: QQR14404_1
2. ATP:L-selenomethione S-adenosyltransferase, EC 2.5.1.6, 2.4.2.13
   H2O + ATP + Selenomethionine → PPi + Phosphate + H+ + Se-Adenosylselenomethionine  (cytosol)
   Genes: QQR14404_1

2'-deoxymugineic acid phytosiderophore biosynthesis
1. ATP:L-methionine S-adenosyltransferase, EC 2.5.1.6, 2.4.2.13
   H2O + ATP + L-Methionine → PPi + Phosphate + H+ + S-Adenosyl-L-methionine  (cytosol)
   Genes: QQR14404_1
2. ATP:L-selenomethione S-adenosyltransferase, EC 2.5.1.6, 2.4.2.13
   H2O + ATP + Selenomethionine → PPi + Phosphate + H+ + Se-Adenosylselenomethionine  (cytosol)
   Genes: QQR14404_1

S-adenosyl-L-methionine biosynthesis
1. ATP:L-methionine S-adenosyltransferase, EC 2.5.1.6, 2.4.2.13
   H2O + ATP + L-Methionine → PPi + Phosphate + H+ + S-Adenosyl-L-methionine  (cytosol)
   Genes: QQR14404_1
2. ATP:L-selenomethione S-adenosyltransferase, EC 2.5.1.6, 2.4.2.13
   H2O + ATP + Selenomethionine → PPi + Phosphate + H+ + Se-Adenosylselenomethionine  (cytosol)
   Genes: QQR14404_1

SO4ASSIM-PWY2
1. Adenosine 3',5'-bisphosphate 3'-phosphohydrolase, EC 3.1.3.7
   H2O + Adenosine 3-5-bisphosphate → Phosphate + AMP  (cytosol)
   Genes: QQR15067_1
2. 3'-Phospho-5'-adenylyl sulfate 3'-phosphohydrolase, EC 3.1.3.7
   H2O + 3-phosphoadenylylsulfate → Phosphate + APS  (cytosol)
   Genes: QQR15067_1

L-lactaldehyde degradation (aerobic)
1. Pyruvaldehyde:NAD+ oxidoreductase, EC 1.2.1.22
   H2O + NAD + 2-Oxopropanal → 2 H+ + Pyruvate + NADH  (cytosol)
   Genes: QQR15551_1
2. (S)-lactaldehyde:NAD+ oxidoreductase, EC 1.2.1.21
   H2O + NAD + L-Lactaldehyde → 2 H+ + NADH + L-Lactate  (cytosol)
   Genes: QQR15551_1

methylglyoxal degradation VII
1. Pyruvaldehyde:NAD+ oxidoreductase, EC 1.2.1.22
   H2O + NAD + 2-Oxopropanal → 2 H+ + Pyruvate + NADH  (cytosol)
   Genes: QQR15551_1
2. (R)-Lactaldehyde:NAD+ 2-oxidoreductase, EC 1.2.1.23
   H2O + NAD + D-Lactaldehyde → 2 H+ + NADH + D-Lactate  (cytosol)
   Genes: QQR15551_1

L-rhamnose degradation II
1. Pyruvaldehyde:NAD+ oxidoreductase, EC 1.2.1.22
   H2O + NAD + 2-Oxopropanal → 2 H+ + Pyruvate + NADH  (cytosol)
   Genes: QQR15551_1
2. (S)-lactaldehyde:NAD+ oxidoreductase, EC 1.2.1.21
   H2O + NAD + L-Lactaldehyde → 2 H+ + NADH + L-Lactate  (cytosol)
   Genes: QQR15551_1

L-malate degradation II
1. (S)-malate:NAD+ oxidoreductase (decarboxylating), EC 1.1.1.38
   NAD + L-Malate → CO2 + Pyruvate + NADH  (cytosol)
   Genes: QQR14204_1
2. oxaloacetate carboxy-lyase (pyruvate-forming), EC 1.1.1.38
   H+ + Oxaloacetate → CO2 + Pyruvate  (cytosol)

methylgallate degradation
1. oxaloacetate carboxy-lyase (pyruvate-forming), EC 1.1.1.38
   H+ + Oxaloacetate → CO2 + Pyruvate  (cytosol)

protocatechuate degradation I (meta-cleavage pathway)
1. oxaloacetate carboxy-lyase (pyruvate-forming), EC 1.1.1.38
   H+ + Oxaloacetate → CO2 + Pyruvate  (cytosol)

C4 photosynthetic carbon assimilation cycle, NADP-ME type
1. oxaloacetate carboxy-lyase (pyruvate-forming), EC 1.1.1.38
   H+ + Oxaloacetate → CO2 + Pyruvate  (cytosol)

methanogenesis from acetate
1. acetyl-CoA:phosphate acetyltransferase, EC 2.3.1.8
   Phosphate + Acetyl-CoA ⇌ CoA + Acetylphosphate  (cytosol)
   Genes: QQR15205_1
2. ATP:acetate phosphotransferase, EC 2.7.2.1
   ATP + Acetate ⇌ ADP + Acetylphosphate  (cytosol)
   Genes: QQR15037_1 or QQR15610_1

gallate degradation III (anaerobic)
1. acetyl-CoA:phosphate acetyltransferase, EC 2.3.1.8
   Phosphate + Acetyl-CoA ⇌ CoA + Acetylphosphate  (cytosol)
   Genes: QQR15205_1
2. ATP:acetate phosphotransferase, EC 2.7.2.1
   ATP + Acetate ⇌ ADP + Acetylphosphate  (cytosol)
   Genes: QQR15037_1 or QQR15610_1

acetate and ATP formation from acetyl-CoA I
1. acetyl-CoA:phosphate acetyltransferase, EC 2.3.1.8
   Phosphate + Acetyl-CoA ⇌ CoA + Acetylphosphate  (cytosol)
   Genes: QQR15205_1
2. ATP:acetate phosphotransferase, EC 2.7.2.1
   ATP + Acetate ⇌ ADP + Acetylphosphate  (cytosol)
   Genes: QQR15037_1 or QQR15610_1

sulfoacetaldehyde degradation I
1. acetyl-CoA:phosphate acetyltransferase, EC 2.3.1.8
   Phosphate + Acetyl-CoA ⇌ CoA + Acetylphosphate  (cytosol)
   Genes: QQR15205_1

pyruvate fermentation to acetate II
1. acetyl-CoA:phosphate acetyltransferase, EC 2.3.1.8
   Phosphate + Acetyl-CoA ⇌ CoA + Acetylphosphate  (cytosol)
   Genes: QQR15205_1
2. ATP:acetate phosphotransferase, EC 2.7.2.1
   ATP + Acetate ⇌ ADP + Acetylphosphate  (cytosol)
   Genes: QQR15037_1 or QQR15610_1

sulfolactate degradation II
1. acetyl-CoA:phosphate acetyltransferase, EC 2.3.1.8
   Phosphate + Acetyl-CoA ⇌ CoA + Acetylphosphate  (cytosol)
   Genes: QQR15205_1

acetoacetate degradation (to acetyl CoA)
1. Acetyl-CoA:acetyl-CoA C-acetyltransferase, EC 2.3.1.16, 2.3.1.9
   2 Acetyl-CoA ⇌ CoA + Acetoacetyl-CoA  (cytosol)
   Genes: QQR15524_1
2. butanoyl-CoA:acetyl-CoA C-butanoyltransferase, EC 2.3.1.9, 2.3.1.16
   Acetyl-CoA + Butyryl-CoA ⇌ CoA + 3-Oxohexanoyl-CoA  (cytosol)
   Genes: QQR15524_1

pyruvate fermentation to butanoate
1. Acetyl-CoA:acetyl-CoA C-acetyltransferase, EC 2.3.1.16, 2.3.1.9
   2 Acetyl-CoA ⇌ CoA + Acetoacetyl-CoA  (cytosol)
   Genes: QQR15524_1
2. butanoyl-CoA:acetyl-CoA C-butanoyltransferase, EC 2.3.1.9, 2.3.1.16
   Acetyl-CoA + Butyryl-CoA ⇌ CoA + 3-Oxohexanoyl-CoA  (cytosol)
   Genes: QQR15524_1

polyhydroxybutanoate biosynthesis
1. Acetyl-CoA:acetyl-CoA C-acetyltransferase, EC 2.3.1.16, 2.3.1.9
   2 Acetyl-CoA ⇌ CoA + Acetoacetyl-CoA  (cytosol)
   Genes: QQR15524_1
2. butanoyl-CoA:acetyl-CoA C-butanoyltransferase, EC 2.3.1.9, 2.3.1.16
   Acetyl-CoA + Butyryl-CoA ⇌ CoA + 3-Oxohexanoyl-CoA  (cytosol)
   Genes: QQR15524_1

glutaryl-CoA degradation
1. Acetyl-CoA:acetyl-CoA C-acetyltransferase, EC 2.3.1.16, 2.3.1.9
   2 Acetyl-CoA ⇌ CoA + Acetoacetyl-CoA  (cytosol)
   Genes: QQR15524_1
2. butanoyl-CoA:acetyl-CoA C-butanoyltransferase, EC 2.3.1.9, 2.3.1.16
   Acetyl-CoA + Butyryl-CoA ⇌ CoA + 3-Oxohexanoyl-CoA  (cytosol)
   Genes: QQR15524_1

ethylmalonyl-CoA pathway
1. Acetyl-CoA:acetyl-CoA C-acetyltransferase, EC 2.3.1.16, 2.3.1.9
   2 Acetyl-CoA ⇌ CoA + Acetoacetyl-CoA  (cytosol)
   Genes: QQR15524_1
2. butanoyl-CoA:acetyl-CoA C-butanoyltransferase, EC 2.3.1.9, 2.3.1.16
   Acetyl-CoA + Butyryl-CoA ⇌ CoA + 3-Oxohexanoyl-CoA  (cytosol)
   Genes: QQR15524_1

pyruvate fermentation to acetone
1. Acetyl-CoA:acetyl-CoA C-acetyltransferase, EC 2.3.1.16, 2.3.1.9
   2 Acetyl-CoA ⇌ CoA + Acetoacetyl-CoA  (cytosol)
   Genes: QQR15524_1
2. butanoyl-CoA:acetyl-CoA C-butanoyltransferase, EC 2.3.1.9, 2.3.1.16
   Acetyl-CoA + Butyryl-CoA ⇌ CoA + 3-Oxohexanoyl-CoA  (cytosol)
   Genes: QQR15524_1

ketolysis
1. Acetyl-CoA:acetyl-CoA C-acetyltransferase, EC 2.3.1.16, 2.3.1.9
   2 Acetyl-CoA ⇌ CoA + Acetoacetyl-CoA  (cytosol)
   Genes: QQR15524_1
2. butanoyl-CoA:acetyl-CoA C-butanoyltransferase, EC 2.3.1.9, 2.3.1.16
   Acetyl-CoA + Butyryl-CoA ⇌ CoA + 3-Oxohexanoyl-CoA  (cytosol)
   Genes: QQR15524_1

pyruvate fermentation to hexanol (engineered)
1. Acetyl-CoA:acetyl-CoA C-acetyltransferase, EC 2.3.1.16, 2.3.1.9
   2 Acetyl-CoA ⇌ CoA + Acetoacetyl-CoA  (cytosol)
   Genes: QQR15524_1
2. butanoyl-CoA:acetyl-CoA C-butanoyltransferase, EC 2.3.1.9, 2.3.1.16
   Acetyl-CoA + Butyryl-CoA ⇌ CoA + 3-Oxohexanoyl-CoA  (cytosol)
   Genes: QQR15524_1

isopropanol biosynthesis (engineered)
1. Acetyl-CoA:acetyl-CoA C-acetyltransferase, EC 2.3.1.16, 2.3.1.9
   2 Acetyl-CoA ⇌ CoA + Acetoacetyl-CoA  (cytosol)
   Genes: QQR15524_1
2. butanoyl-CoA:acetyl-CoA C-butanoyltransferase, EC 2.3.1.9, 2.3.1.16
   Acetyl-CoA + Butyryl-CoA ⇌ CoA + 3-Oxohexanoyl-CoA  (cytosol)
   Genes: QQR15524_1

(R)- and (S)-3-hydroxybutanoate biosynthesis (engineered)
1. Acetyl-CoA:acetyl-CoA C-acetyltransferase, EC 2.3.1.16, 2.3.1.9
   2 Acetyl-CoA ⇌ CoA + Acetoacetyl-CoA  (cytosol)
   Genes: QQR15524_1
2. butanoyl-CoA:acetyl-CoA C-butanoyltransferase, EC 2.3.1.9, 2.3.1.16
   Acetyl-CoA + Butyryl-CoA ⇌ CoA + 3-Oxohexanoyl-CoA  (cytosol)
   Genes: QQR15524_1

2-methylpropene degradation
1. Acetyl-CoA:acetyl-CoA C-acetyltransferase, EC 2.3.1.16, 2.3.1.9
   2 Acetyl-CoA ⇌ CoA + Acetoacetyl-CoA  (cytosol)
   Genes: QQR15524_1
2. butanoyl-CoA:acetyl-CoA C-butanoyltransferase, EC 2.3.1.9, 2.3.1.16
   Acetyl-CoA + Butyryl-CoA ⇌ CoA + 3-Oxohexanoyl-CoA  (cytosol)
   Genes: QQR15524_1

methyl tert-butyl ether degradation
1. Acetyl-CoA:acetyl-CoA C-acetyltransferase, EC 2.3.1.16, 2.3.1.9
   2 Acetyl-CoA ⇌ CoA + Acetoacetyl-CoA  (cytosol)
   Genes: QQR15524_1
2. butanoyl-CoA:acetyl-CoA C-butanoyltransferase, EC 2.3.1.9, 2.3.1.16
   Acetyl-CoA + Butyryl-CoA ⇌ CoA + 3-Oxohexanoyl-CoA  (cytosol)
   Genes: QQR15524_1

2-deoxy-D-ribose degradation II
1. Acetyl-CoA:acetyl-CoA C-acetyltransferase, EC 2.3.1.16, 2.3.1.9
   2 Acetyl-CoA ⇌ CoA + Acetoacetyl-CoA  (cytosol)
   Genes: QQR15524_1
2. butanoyl-CoA:acetyl-CoA C-butanoyltransferase, EC 2.3.1.9, 2.3.1.16
   Acetyl-CoA + Butyryl-CoA ⇌ CoA + 3-Oxohexanoyl-CoA  (cytosol)
   Genes: QQR15524_1

PWY-8425
1. Acetyl-CoA:acetyl-CoA C-acetyltransferase, EC 2.3.1.16, 2.3.1.9
   2 Acetyl-CoA ⇌ CoA + Acetoacetyl-CoA  (cytosol)
   Genes: QQR15524_1
2. butanoyl-CoA:acetyl-CoA C-butanoyltransferase, EC 2.3.1.9, 2.3.1.16
   Acetyl-CoA + Butyryl-CoA ⇌ CoA + 3-Oxohexanoyl-CoA  (cytosol)
   Genes: QQR15524_1

L-glutamine degradation I
1. L-Glutamine amidohydrolase, EC 3.5.1.38, 3.5.1.2
   H2O + L-Glutamine → L-Glutamate + NH3  (cytosol)
   Genes: QQR15451_1
2. D-Glutamine amidohydrolase, EC 3.5.1.38, 3.5.1.2
   H2O + D-Glutamine → NH3 + D-Glutamate  (cytosol)
   Genes: QQR15451_1

L-glutamate biosynthesis I
1. L-Glutamine amidohydrolase, EC 3.5.1.38, 3.5.1.2
   H2O + L-Glutamine → L-Glutamate + NH3  (cytosol)
   Genes: QQR15451_1
2. D-Glutamine amidohydrolase, EC 3.5.1.38, 3.5.1.2
   H2O + D-Glutamine → NH3 + D-Glutamate  (cytosol)
   Genes: QQR15451_1

L-ornithine biosynthesis I
1. Acetyl-CoA:L-glutamate N-acetyltransferase, EC 2.3.1.1
   L-Glutamate + Acetyl-CoA → H+ + CoA + N-Acetyl-L-glutamate  (cytosol)
   Genes: QQR14884_1

trans-4-hydroxy-L-proline degradation II
1. 2,5-dioxopentanoate:NADP+ 5-oxidoreductase, EC 1.2.1.26
   H2O + NADP + 2,5-Dioxopentanoate ⇌ 2 H+ + 2-Oxoglutarate + NADPH  (cytosol)
   Genes: QQR15551_1

L-arabinose degradation III
1. 2,5-dioxopentanoate:NADP+ 5-oxidoreductase, EC 1.2.1.26
   H2O + NADP + 2,5-Dioxopentanoate ⇌ 2 H+ + 2-Oxoglutarate + NADPH  (cytosol)
   Genes: QQR15551_1

D-arabinose degradation III
1. 2,5-dioxopentanoate:NADP+ 5-oxidoreductase, EC 1.2.1.26
   H2O + NADP + 2,5-Dioxopentanoate ⇌ 2 H+ + 2-Oxoglutarate + NADPH  (cytosol)
   Genes: QQR15551_1

D-galacturonate degradation II
1. 2,5-dioxopentanoate:NADP+ 5-oxidoreductase, EC 1.2.1.26
   H2O + NADP + 2,5-Dioxopentanoate ⇌ 2 H+ + 2-Oxoglutarate + NADPH  (cytosol)
   Genes: QQR15551_1

D-galactarate degradation II
1. 2,5-dioxopentanoate:NADP+ 5-oxidoreductase, EC 1.2.1.26
   H2O + NADP + 2,5-Dioxopentanoate ⇌ 2 H+ + 2-Oxoglutarate + NADPH  (cytosol)
   Genes: QQR15551_1

D-glucarate degradation II
1. 2,5-dioxopentanoate:NADP+ 5-oxidoreductase, EC 1.2.1.26
   H2O + NADP + 2,5-Dioxopentanoate ⇌ 2 H+ + 2-Oxoglutarate + NADPH  (cytosol)
   Genes: QQR15551_1

D-glucuronate degradation II
1. 2,5-dioxopentanoate:NADP+ 5-oxidoreductase, EC 1.2.1.26
   H2O + NADP + 2,5-Dioxopentanoate ⇌ 2 H+ + 2-Oxoglutarate + NADPH  (cytosol)
   Genes: QQR15551_1

D-xylose degradation III
1. 2,5-dioxopentanoate:NADP+ 5-oxidoreductase, EC 1.2.1.26
   H2O + NADP + 2,5-Dioxopentanoate ⇌ 2 H+ + 2-Oxoglutarate + NADPH  (cytosol)
   Genes: QQR15551_1

L-lyxonate degradation
1. 2,5-dioxopentanoate:NADP+ 5-oxidoreductase, EC 1.2.1.26
   H2O + NADP + 2,5-Dioxopentanoate ⇌ 2 H+ + 2-Oxoglutarate + NADPH  (cytosol)
   Genes: QQR15551_1

D-xylose degradation V
1. 2,5-dioxopentanoate:NADP+ 5-oxidoreductase, EC 1.2.1.26
   H2O + NADP + 2,5-Dioxopentanoate ⇌ 2 H+ + 2-Oxoglutarate + NADPH  (cytosol)
   Genes: QQR15551_1

oxalate degradation IV
1. oxalate:oxygen oxidoreductase, EC 1.2.3.4
   2 H+ + O2 + Oxalate → 2 CO2 + H2O2  (cytosol)
   Genes: QQR15128_1

purine nucleobases degradation I (anaerobic)
1. ATP:acetate phosphotransferase, EC 2.7.2.1
   ATP + Acetate ⇌ ADP + Acetylphosphate  (cytosol)
   Genes: QQR15037_1 or QQR15610_1
2. 5,10-Methenyltetrahydrofolate 5-hydrolase(decyclizing), EC 3.5.4.9
   H2O + 5-10-Methenyltetrahydrofolate ⇌ H+ + 10-Formyltetrahydrofolate  (cytosol)
   Genes: QQR14512_1

glycine degradation (Stickland reaction)
1. ATP:acetate phosphotransferase, EC 2.7.2.1
   ATP + Acetate ⇌ ADP + Acetylphosphate  (cytosol)
   Genes: QQR15037_1 or QQR15610_1

glycine betaine biosynthesis IV (from glycine)
1. S-Adenosyl-L-methionine:glycine N-methyltransferase, EC 2.1.1.20
   S-Adenosyl-L-methionine + Glycine ⇌ H+ + S-Adenosyl-homocysteine + Sarcosine  (cytosol)
   Genes: QQR14462_1

glycine biosynthesis III
1. L-Alanine:glyoxylate aminotransferase, EC 2.6.1.44
   L-Alanine + Glyoxalate → Pyruvate + Glycine  (cytosol)
   Genes: QQR13876_1 or QQR15295_1

L-alanine degradation I
1. alanine racemase, EC 5.1.1.10, 5.1.1.1
   L-Alanine ⇌ D-Alanine  (cytosol)
   Genes: QQR15351_1

ansatrienin biosynthesis
1. alanine racemase, EC 5.1.1.10, 5.1.1.1
   L-Alanine ⇌ D-Alanine  (cytosol)
   Genes: QQR15351_1

PWY-8072
1. alanine racemase, EC 5.1.1.10, 5.1.1.1
   L-Alanine ⇌ D-Alanine  (cytosol)
   Genes: QQR15351_1

PWY-8443
1. alanine racemase, EC 5.1.1.10, 5.1.1.1
   L-Alanine ⇌ D-Alanine  (cytosol)
   Genes: QQR15351_1

UDP-N-acetyl-D-galactosamine biosynthesis I
1. UDP-N-acetyl-D-glucosamine 4-epimerase, EC 5.1.3.2
   UDP-N-acetylglucosamine ⇌ UDP-N-acetyl-D-galactosamine  (cytosol)
   Genes: QQR15265_1

teichuronic acid biosynthesis (B. subtilis 168)
1. UDP-N-acetyl-D-glucosamine 4-epimerase, EC 5.1.3.2
   UDP-N-acetylglucosamine ⇌ UDP-N-acetyl-D-galactosamine  (cytosol)
   Genes: QQR15265_1

6-hydroxymethyl-dihydropterin diphosphate biosynthesis III (Chlamydia)
1. GTP 7,8-8,9-dihydrolase (diphosphate-forming), EC 3.5.4.25
   3 H2O + GTP → PPi + 3 H+ + Formate + 2,5-Diamino-6-(5'-phosphoribosylamino)-4-pyrimidineone  (cytosol)
   Genes: QQR14811_1

L-lysine degradation V
1. lysine racemase, EC 5.1.1.10, 5.1.1.5
   L-Lysine ⇌ D-Lysine  (cytosol)
   Genes: QQR15351_1
2. L-2-Aminoadipate:2-oxoglutarate aminotransferase, EC 2.6.1.39
   2-Oxoglutarate + L-2-Aminoadipate ⇌ L-Glutamate + 2-Oxoadipate  (cytosol)
   Genes: QQR13876_1 or QQR15295_1

L-homoserine biosynthesis
1. ATP:L-aspartate 4-phosphotransferase, EC 2.7.2.4
   ATP + L-Aspartate ⇌ ADP + 4-Phospho-L-aspartate  (cytosol)
   Genes: QQR14984_1
2. L-Aspartate-4-semialdehyde:NADP+ oxidoreductase (phosphorylating), EC 1.2.1.11
   Phosphate + NADP + L-Aspartate4-semialdehyde ⇌ H+ + NADPH + 4-Phospho-L-aspartate  (cytosol)
   Genes: QQR14977_1

3-dehydroquinate biosynthesis II (archaea)
1. ATP:L-aspartate 4-phosphotransferase, EC 2.7.2.4
   ATP + L-Aspartate ⇌ ADP + 4-Phospho-L-aspartate  (cytosol)
   Genes: QQR14984_1
2. L-Aspartate-4-semialdehyde:NADP+ oxidoreductase (phosphorylating), EC 1.2.1.11
   Phosphate + NADP + L-Aspartate4-semialdehyde ⇌ H+ + NADPH + 4-Phospho-L-aspartate  (cytosol)
   Genes: QQR14977_1

spermidine biosynthesis II
1. ATP:L-aspartate 4-phosphotransferase, EC 2.7.2.4
   ATP + L-Aspartate ⇌ ADP + 4-Phospho-L-aspartate  (cytosol)
   Genes: QQR14984_1
2. L-Aspartate-4-semialdehyde:NADP+ oxidoreductase (phosphorylating), EC 1.2.1.11
   Phosphate + NADP + L-Aspartate4-semialdehyde ⇌ H+ + NADPH + 4-Phospho-L-aspartate  (cytosol)
   Genes: QQR14977_1

grixazone biosynthesis
1. ATP:L-aspartate 4-phosphotransferase, EC 2.7.2.4
   ATP + L-Aspartate ⇌ ADP + 4-Phospho-L-aspartate  (cytosol)
   Genes: QQR14984_1
2. L-Aspartate-4-semialdehyde:NADP+ oxidoreductase (phosphorylating), EC 1.2.1.11
   Phosphate + NADP + L-Aspartate4-semialdehyde ⇌ H+ + NADPH + 4-Phospho-L-aspartate  (cytosol)
   Genes: QQR14977_1

L-methionine biosynthesis IV
1. ATP:L-aspartate 4-phosphotransferase, EC 2.7.2.4
   ATP + L-Aspartate ⇌ ADP + 4-Phospho-L-aspartate  (cytosol)
   Genes: QQR14984_1
2. L-Aspartate-4-semialdehyde:NADP+ oxidoreductase (phosphorylating), EC 1.2.1.11
   Phosphate + NADP + L-Aspartate4-semialdehyde ⇌ H+ + NADPH + 4-Phospho-L-aspartate  (cytosol)
   Genes: QQR14977_1

cremeomycin biosynthesis
1. ATP:L-aspartate 4-phosphotransferase, EC 2.7.2.4
   ATP + L-Aspartate ⇌ ADP + 4-Phospho-L-aspartate  (cytosol)
   Genes: QQR14984_1
2. L-Aspartate-4-semialdehyde:NADP+ oxidoreductase (phosphorylating), EC 1.2.1.11
   Phosphate + NADP + L-Aspartate4-semialdehyde ⇌ H+ + NADPH + 4-Phospho-L-aspartate  (cytosol)
   Genes: QQR14977_1

PWY-6559-2
1. ATP:L-aspartate 4-phosphotransferase, EC 2.7.2.4
   ATP + L-Aspartate ⇌ ADP + 4-Phospho-L-aspartate  (cytosol)
   Genes: QQR14984_1
2. L-Aspartate-4-semialdehyde:NADP+ oxidoreductase (phosphorylating), EC 1.2.1.11
   Phosphate + NADP + L-Aspartate4-semialdehyde ⇌ H+ + NADPH + 4-Phospho-L-aspartate  (cytosol)
   Genes: QQR14977_1

THRBIOSYN-GS
1. ATP:L-aspartate 4-phosphotransferase, EC 2.7.2.4
   ATP + L-Aspartate ⇌ ADP + 4-Phospho-L-aspartate  (cytosol)
   Genes: QQR14984_1
2. L-Aspartate-4-semialdehyde:NADP+ oxidoreductase (phosphorylating), EC 1.2.1.11
   Phosphate + NADP + L-Aspartate4-semialdehyde ⇌ H+ + NADPH + 4-Phospho-L-aspartate  (cytosol)
   Genes: QQR14977_1

L-asparagine biosynthesis I
1. L-Aspartate:ammonia ligase (AMP-forming), EC 6.3.1.1
   ATP + NH3 + L-Aspartate → PPi + 2 H+ + AMP + L-Asparagine  (cytosol)
   Genes: QQR13842_1 or QQR13890_1
2. L-aspartate:L-glutamine amido-ligase (AMP-forming), EC 6.3.5.4
   H2O + ATP + L-Glutamine + L-Aspartate → PPi + 2 H+ + L-Glutamate + AMP + L-Asparagine  (cytosol)
   Genes: QQR13842_1

L-asparagine biosynthesis II
1. L-Aspartate:ammonia ligase (AMP-forming), EC 6.3.1.1
   ATP + NH3 + L-Aspartate → PPi + 2 H+ + AMP + L-Asparagine  (cytosol)
   Genes: QQR13842_1 or QQR13890_1

L-asparagine degradation I
1. L-Asparagine amidohydrolase, EC 3.5.1.38, 3.5.1.1
   H2O + L-Asparagine → NH3 + L-Aspartate  (cytosol)
   Genes: QQR13878_1

PWY-8402
1. L-Asparagine amidohydrolase, EC 3.5.1.38, 3.5.1.1
   H2O + L-Asparagine → NH3 + L-Aspartate  (cytosol)
   Genes: QQR13878_1

beta-alanine biosynthesis III
1. L-aspartate 1-carboxy-lyase (beta-alanine-forming), EC 4.1.1.15
   H+ + L-Aspartate → CO2 + beta-Alanine  (cytosol)
   Genes: QQR15100_1

PWY-8419
1. L-Aspartate ammonia-lyase, EC 4.3.1.1
   L-Aspartate → NH3 + Fumarate  (cytosol)
   Genes: QQR14205_1

5,6-dimethylbenzimidazole biosynthesis I (aerobic)
1. ATP:riboflavin 5'-phosphotransferase, EC 2.7.1.26
   ATP + Riboflavin → H+ + ADP + FMN  (cytosol)
   Genes: QQR14908_1

roseoflavin biosynthesis
1. ATP:riboflavin 5'-phosphotransferase, EC 2.7.1.26
   ATP + Riboflavin → H+ + ADP + FMN  (cytosol)
   Genes: QQR14908_1

L-ornithine degradation II (Stickland reaction)
1. L-Arginine iminohydrolase, EC 3.5.3.6
   H2O + L-Arginine → Citrulline + NH3  (cytosol)
   Genes: QQR15150_1
2. Carbamoyl-phosphate:L-ornithine carbamoyltransferase, EC 2.1.3.3
   Carbamoylphosphate + Ornithine → Phosphate + H+ + Citrulline  (cytosol)
   Genes: QQR15179_1

PWY4
1. L-Arginine iminohydrolase, EC 3.5.3.6
   H2O + L-Arginine → Citrulline + NH3  (cytosol)
   Genes: QQR15150_1

D-cycloserine biosynthesis
1. acetyl-CoA:L-serine O-acetyltransferase, EC 2.3.1.30
   Acetyl-CoA + L-Serine → CoA + O-Acetyl-L-serine  (cytosol)
   Genes: QQR13984_1

N-3-oxalyl-L-2,3-diaminopropanoate biosynthesis
1. acetyl-CoA:L-serine O-acetyltransferase, EC 2.3.1.30
   Acetyl-CoA + L-Serine → CoA + O-Acetyl-L-serine  (cytosol)
   Genes: QQR13984_1
2. Oxalyl-CoA:L-2,3-diaminopropanoate N3-oxalyltransferase, EC 2.3.1.58
   Oxalyl-CoA + L-2,3-Diaminopropionate → H+ + CoA + N3-Oxalyl-L-2,3-diaminopropanoate  (cytosol)
   Genes: QQR13983_1

superoxide radicals degradation
1. methanol:hydrogen-peroxide oxidoreductase, EC 1.11.1.7
   H2O2 + Methanol → 2 H2O + Formaldehyde  (cytosol)
   Genes: QQR14190_1

betanidin degradation
1. methanol:hydrogen-peroxide oxidoreductase, EC 1.11.1.7
   H2O2 + Methanol → 2 H2O + Formaldehyde  (cytosol)
   Genes: QQR14190_1
2. L-phenylalanine:oxygen oxidoreductase (decarboxylating), EC 1.11.1.7
   O2 + L-Phenylalanine → H2O + CO2 + 2-Phenylacetamide  (cytosol)
   Genes: QQR14190_1

matairesinol biosynthesis
1. methanol:hydrogen-peroxide oxidoreductase, EC 1.11.1.7
   H2O2 + Methanol → 2 H2O + Formaldehyde  (cytosol)
   Genes: QQR14190_1
2. L-phenylalanine:oxygen oxidoreductase (decarboxylating), EC 1.11.1.7
   O2 + L-Phenylalanine → H2O + CO2 + 2-Phenylacetamide  (cytosol)
   Genes: QQR14190_1

sesamin biosynthesis
1. methanol:hydrogen-peroxide oxidoreductase, EC 1.11.1.7
   H2O2 + Methanol → 2 H2O + Formaldehyde  (cytosol)
   Genes: QQR14190_1
2. L-phenylalanine:oxygen oxidoreductase (decarboxylating), EC 1.11.1.7
   O2 + L-Phenylalanine → H2O + CO2 + 2-Phenylacetamide  (cytosol)
   Genes: QQR14190_1

methanol oxidation to formaldehyde IV
1. methanol:hydrogen-peroxide oxidoreductase, EC 1.11.1.7
   H2O2 + Methanol → 2 H2O + Formaldehyde  (cytosol)
   Genes: QQR14190_1

justicidin B biosynthesis
1. methanol:hydrogen-peroxide oxidoreductase, EC 1.11.1.7
   H2O2 + Methanol → 2 H2O + Formaldehyde  (cytosol)
   Genes: QQR14190_1
2. L-phenylalanine:oxygen oxidoreductase (decarboxylating), EC 1.11.1.7
   O2 + L-Phenylalanine → H2O + CO2 + 2-Phenylacetamide  (cytosol)
   Genes: QQR14190_1

baicalein degradation (hydrogen peroxide detoxification)
1. methanol:hydrogen-peroxide oxidoreductase, EC 1.11.1.7
   H2O2 + Methanol → 2 H2O + Formaldehyde  (cytosol)
   Genes: QQR14190_1
2. L-phenylalanine:oxygen oxidoreductase (decarboxylating), EC 1.11.1.7
   O2 + L-Phenylalanine → H2O + CO2 + 2-Phenylacetamide  (cytosol)
   Genes: QQR14190_1

luteolin triglucuronide degradation
1. methanol:hydrogen-peroxide oxidoreductase, EC 1.11.1.7
   H2O2 + Methanol → 2 H2O + Formaldehyde  (cytosol)
   Genes: QQR14190_1
2. L-phenylalanine:oxygen oxidoreductase (decarboxylating), EC 1.11.1.7
   O2 + L-Phenylalanine → H2O + CO2 + 2-Phenylacetamide  (cytosol)
   Genes: QQR14190_1

xanthommatin biosynthesis
1. methanol:hydrogen-peroxide oxidoreductase, EC 1.11.1.7
   H2O2 + Methanol → 2 H2O + Formaldehyde  (cytosol)
   Genes: QQR14190_1
2. L-phenylalanine:oxygen oxidoreductase (decarboxylating), EC 1.11.1.7
   O2 + L-Phenylalanine → H2O + CO2 + 2-Phenylacetamide  (cytosol)
   Genes: QQR14190_1

PWY2
1. methanol:hydrogen-peroxide oxidoreductase, EC 1.11.1.7
   H2O2 + Methanol → 2 H2O + Formaldehyde  (cytosol)
   Genes: QQR14190_1

S-methyl-L-methionine cycle
1. S-Adenosyl-L-methionine:L-homocysteine S-methyltransferase, EC 2.1.1.10
   S-Adenosyl-L-methionine + Homocysteine → H+ + L-Methionine + S-Adenosyl-homocysteine  (cytosol)
   Genes: QQR14645_1
2. S-methylmethionine homocysteine transmethylase, EC 2.1.1.10
   Homocysteine + S-Methyl-L-methionine → H+ + 2 L-Methionine  (cytosol)
   Genes: QQR14645_1

(S)-reticuline biosynthesis I
1. L-Tryptophan:2-oxoglutarate aminotransferase, EC 2.6.1.1, 2.6.1.57, 2.6.1.27
   2-Oxoglutarate + L-Tryptophan ⇌ L-Glutamate + Indolepyruvate  (cytosol)
   Genes: QQR14494_1 or QQR14873_1 or QQR14978_1 or QQR15534_1
2. 5-Hydroxy-L-tryptophan:2-oxoglutarate aminotransferase, EC 2.6.1.1, 2.6.1.57, 2.6.1.27
   2-Oxoglutarate + 5-Hydroxy-L-tryptophan ⇌ L-Glutamate + 5-Hydroxyindolepyruvate  (cytosol)
   Genes: QQR14494_1 or QQR14873_1 or QQR14978_1 or QQR15534_1

L-tyrosine degradation II
1. L-Tryptophan:2-oxoglutarate aminotransferase, EC 2.6.1.1, 2.6.1.57, 2.6.1.27
   2-Oxoglutarate + L-Tryptophan ⇌ L-Glutamate + Indolepyruvate  (cytosol)
   Genes: QQR14494_1 or QQR14873_1 or QQR14978_1 or QQR15534_1
2. 5-Hydroxy-L-tryptophan:2-oxoglutarate aminotransferase, EC 2.6.1.1, 2.6.1.57, 2.6.1.27
   2-Oxoglutarate + 5-Hydroxy-L-tryptophan ⇌ L-Glutamate + 5-Hydroxyindolepyruvate  (cytosol)
   Genes: QQR14494_1 or QQR14873_1 or QQR14978_1 or QQR15534_1

4-hydroxyphenylpyruvate biosynthesis
1. L-Tryptophan:2-oxoglutarate aminotransferase, EC 2.6.1.1, 2.6.1.57, 2.6.1.27
   2-Oxoglutarate + L-Tryptophan ⇌ L-Glutamate + Indolepyruvate  (cytosol)
   Genes: QQR14494_1 or QQR14873_1 or QQR14978_1 or QQR15534_1
2. 5-Hydroxy-L-tryptophan:2-oxoglutarate aminotransferase, EC 2.6.1.1, 2.6.1.57, 2.6.1.27
   2-Oxoglutarate + 5-Hydroxy-L-tryptophan ⇌ L-Glutamate + 5-Hydroxyindolepyruvate  (cytosol)
   Genes: QQR14494_1 or QQR14873_1 or QQR14978_1 or QQR15534_1

L-tyrosine degradation IV (to 4-methylphenol)
1. L-Tryptophan:2-oxoglutarate aminotransferase, EC 2.6.1.1, 2.6.1.57, 2.6.1.27
   2-Oxoglutarate + L-Tryptophan ⇌ L-Glutamate + Indolepyruvate  (cytosol)
   Genes: QQR14494_1 or QQR14873_1 or QQR14978_1 or QQR15534_1
2. 5-Hydroxy-L-tryptophan:2-oxoglutarate aminotransferase, EC 2.6.1.1, 2.6.1.57, 2.6.1.27
   2-Oxoglutarate + 5-Hydroxy-L-tryptophan ⇌ L-Glutamate + 5-Hydroxyindolepyruvate  (cytosol)
   Genes: QQR14494_1 or QQR14873_1 or QQR14978_1 or QQR15534_1

atromentin biosynthesis
1. L-Tryptophan:2-oxoglutarate aminotransferase, EC 2.6.1.1, 2.6.1.57, 2.6.1.27
   2-Oxoglutarate + L-Tryptophan ⇌ L-Glutamate + Indolepyruvate  (cytosol)
   Genes: QQR14494_1 or QQR14873_1 or QQR14978_1 or QQR15534_1
2. 5-Hydroxy-L-tryptophan:2-oxoglutarate aminotransferase, EC 2.6.1.1, 2.6.1.57, 2.6.1.27
   2-Oxoglutarate + 5-Hydroxy-L-tryptophan ⇌ L-Glutamate + 5-Hydroxyindolepyruvate  (cytosol)
   Genes: QQR14494_1 or QQR14873_1 or QQR14978_1 or QQR15534_1

L-tyrosine degradation I
1. L-Tryptophan:2-oxoglutarate aminotransferase, EC 2.6.1.1, 2.6.1.57, 2.6.1.27
   2-Oxoglutarate + L-Tryptophan ⇌ L-Glutamate + Indolepyruvate  (cytosol)
   Genes: QQR14494_1 or QQR14873_1 or QQR14978_1 or QQR15534_1
2. 5-Hydroxy-L-tryptophan:2-oxoglutarate aminotransferase, EC 2.6.1.1, 2.6.1.57, 2.6.1.27
   2-Oxoglutarate + 5-Hydroxy-L-tryptophan ⇌ L-Glutamate + 5-Hydroxyindolepyruvate  (cytosol)
   Genes: QQR14494_1 or QQR14873_1 or QQR14978_1 or QQR15534_1

L-tyrosine biosynthesis I
1. L-Tryptophan:2-oxoglutarate aminotransferase, EC 2.6.1.1, 2.6.1.57, 2.6.1.27
   2-Oxoglutarate + L-Tryptophan ⇌ L-Glutamate + Indolepyruvate  (cytosol)
   Genes: QQR14494_1 or QQR14873_1 or QQR14978_1 or QQR15534_1
2. 5-Hydroxy-L-tryptophan:2-oxoglutarate aminotransferase, EC 2.6.1.1, 2.6.1.57, 2.6.1.27
   2-Oxoglutarate + 5-Hydroxy-L-tryptophan ⇌ L-Glutamate + 5-Hydroxyindolepyruvate  (cytosol)
   Genes: QQR14494_1 or QQR14873_1 or QQR14978_1 or QQR15534_1

pyruvate fermentation to lactate
1. (S)-Lactate:NAD+ oxidoreductase, EC 1.1.1.27
   NAD + L-Lactate ⇌ H+ + Pyruvate + NADH  (cytosol)
   Genes: QQR14427_1 or QQR14785_1 or QQR14899_1
2. 3-Mercaptolactate:NAD+ oxidoreductase, EC 1.1.1.27
   NAD + 3-Mercaptolactate ⇌ H+ + NADH + Mercaptopyruvate  (cytosol)
   Genes: QQR14427_1 or QQR14785_1 or QQR14899_1

L-alanine degradation II (to D-lactate)
1. (R)-Lactate:NAD+ oxidoreductase, EC 1.1.1.28
   NAD + D-Lactate ⇌ H+ + Pyruvate + NADH  (cytosol)
   Genes: QQR14924_1